One subsystem of KBase model GCF_000009365.1, a genome-scale metabolic model of Alcanivorax borkumensis SK2: 10 reactions and 9 genes.
The model file names no subsystems; reactions are grouped by the subsystem or pathway that their identifiers have in BiGG, VMH, KEGG or MetaCyc, so a group may be only a fragment of its pathway.

reaction | equation | compartment | EC | gene rule | PMID
2-Methyl-3-oxopropanoate:NAD+ oxidoreductase (CoA-propanoylating) | NAD + CoA + 3-Oxo-2-methylpropanoate <-> NADH + CO2 + Propionyl-CoA | cytosol | 1.2.1.27 | ABO_RS00105 | -
propanoyl-CoA:oxaloacetate C-propanoyltransferase (thioester-hydrolysing, 1-carboxyethyl-forming) | H2O + Oxaloacetate + Propionyl-CoA -> CoA + H+ + 2-Methylcitrate | cytosol | 2.3.3.5, 4.1.3.31 | ABO_RS07420 | -
2-Hydroxybutane-1,2,3-tricarboxylate hydro-lyase | 2-Methylcitrate <-> H2O + cis-2-Methylaconitate | cytosol | 4.2.1.79 | ABO_RS07405 or ABO_RS07415 | -
(2S,3R)-3-Hydroxybutane-1,2,3-tricarboxylate hydro-lyase | Methylisocitrate <-> H2O + cis-2-Methylaconitate | cytosol | 4.2.1.99 | ABO_RS06200 | -
Propanoate:CoA ligase (ADP-forming) | ATP + CoA + Propionate <-> ADP + Phosphate + Propionyl-CoA | cytosol | 6.2.1.13 | ABO_RS01705 and ABO_RS08615 and ABO_RS08945 | -
(2S,3R)-3-hydroxybutane-1,2,3-tricarboxylate pyruvate-lyase (succinate-forming) | Methylisocitrate <-> Pyruvate + Succinate | cytosol | 4.1.3.30 | ABO_RS07425 | -
ATP:propanoate adenylyltransferase | PPi + Propionyladenylate -> ATP + Propionate | cytosol | 6.2.1.1, 6.2.1.17 | ABO_RS01705 and ABO_RS08615 | -
Propionyladenylate:CoA propionyltransferase | CoA + Propionyladenylate -> AMP + H+ + Propionyl-CoA | cytosol | 6.2.1.1, 6.2.1.17 | ABO_RS01705 and ABO_RS08615 | -
propanoyl-CoA:formate C-propanoyltransferase | CoA + 2-Oxobutyrate -> Formate + Propionyl-CoA | cytosol | 2.3.1.-, 2.3.1.54 | - | -
Acetoacetyl-CoA:acetate CoA-transferase | Acetate + Acetoacetyl-CoA -> Acetyl-CoA + Acetoacetate | cytosol | 2.8.3.-, 2.8.3.8 | - | -

Subsystem: Propanoate metabolism